A KEGG organism pathway
Organism: Singulisphaera acidiphila (Prokaryotes > Bacteria > Planctomycetota > Singulisphaera) (part 4 of 8)
Genes are placed on KEGG's reference pathway by orthology. The organism may not use every step.

[Reaction sequence 52 (genes listed for only part of it)]
6) New starting compound: Dimethylbenzimidazole <=> N1-(5-Phospho-alpha-D-ribosyl)-5,6-dimethylbenzimidazole. Nicotinate D-ribonucleotide + Dimethylbenzimidazole <=> Nicotinate + N1-(5-Phospho-alpha-D-ribosyl)-5,6-dimethylbenzimidazole + H+ (R04148, EC 2.4.2.21). Catalysed by nicotinate-nucleotide--dimethylbenzimidazole phosphoribosyltransferase: Sinac_5620.
7) N1-(5-Phospho-alpha-D-ribosyl)-5,6-dimethylbenzimidazole <=> alpha-Ribazole. Reaction R04594. No gene is listed for this step.
8) Adenosine-GDP-cobinamide + alpha-Ribazole <=> Cobamide coenzyme. Cobamide coenzyme + GMP <=> Adenosine-GDP-cobinamide + alpha-Ribazole (R05223, EC 2.7.8.26). Catalysed by adenosylcobinamide-GDP ribazoletransferase: Sinac_1081.

[Reaction sequence 53 (genes listed for only part of it)]
1) GTP <=> 2,5-Diamino-6-(5-phospho-D-ribosylamino)pyrimidin-4(3H)-one. GTP + 4 H2O <=> Formate + 2,5-Diamino-6-(5-phospho-D-ribosylamino)pyrimidin-4(3H)-one + 2 Orthophosphate (R00425, EC 3.5.4.25). Catalysed by 3,4-dihydroxy 2-butanone 4-phosphate synthase / GTP cyclohydrolase II: Sinac_6619.
2) 2,5-Diamino-6-(5-phospho-D-ribosylamino)pyrimidin-4(3H)-one <=> 5-Amino-6-(5'-phosphoribosylamino)uracil. 2,5-Diamino-6-(5-phospho-D-ribosylamino)pyrimidin-4(3H)-one + H2O <=> 5-Amino-6-(5'-phosphoribosylamino)uracil + Ammonia (R03459, EC 3.5.4.26). Catalysed by diaminohydroxyphosphoribosylaminopyrimidine deaminase / 5-amino-6-(5-phosphoribosylamino)uracil reductase: Sinac_3724.
3) 5-Amino-6-(5'-phosphoribosylamino)uracil <=> 5-Amino-6-(5'-phospho-D-ribitylamino)uracil. 5-Amino-6-(5'-phospho-D-ribitylamino)uracil + NADP+ <=> 5-Amino-6-(5'-phosphoribosylamino)uracil + NADPH + H+ (R03458, EC 1.1.1.193). Catalysed by diaminohydroxyphosphoribosylaminopyrimidine deaminase / 5-amino-6-(5-phosphoribosylamino)uracil reductase: Sinac_3724.
4) 5-Amino-6-(5'-phospho-D-ribitylamino)uracil <=> 5-Amino-6-(1-D-ribitylamino)uracil. Reaction R07280. No gene is listed for this step.
5) New starting compound: D-Ribulose 5-phosphate <=> L-3,4-Dihydroxybutan-2-one 4-phosphate. D-Ribulose 5-phosphate <=> L-3,4-Dihydroxybutan-2-one 4-phosphate + Formate (R07281, EC 4.1.99.12). Catalysed by 3,4-dihydroxy 2-butanone 4-phosphate synthase / GTP cyclohydrolase II: Sinac_6619.
6) 5-Amino-6-(1-D-ribitylamino)uracil + L-3,4-Dihydroxybutan-2-one 4-phosphate <=> 6,7-Dimethyl-8-(D-ribityl)lumazine. 5-Amino-6-(1-D-ribitylamino)uracil + L-3,4-Dihydroxybutan-2-one 4-phosphate <=> 6,7-Dimethyl-8-(D-ribityl)lumazine + 2 H2O + Orthophosphate (R04457, EC 2.5.1.78). Catalysed by 6,7-dimethyl-8-ribityllumazine synthase: Sinac_5358.
7) 6,7-Dimethyl-8-(D-ribityl)lumazine <=> Riboflavin. 2 6,7-Dimethyl-8-(D-ribityl)lumazine <=> Riboflavin + 5-Amino-6-(1-D-ribitylamino)uracil (R00066, EC 2.5.1.9). Catalysed by riboflavin synthase: Sinac_0019.
8) Riboflavin <=> FMN. ATP + Riboflavin <=> ADP + FMN (R00549, EC 2.7.1.26). Catalysed by riboflavin kinase / FMN adenylyltransferase: Sinac_1048.
9) FMN <=> FAD. ATP + FMN <=> Diphosphate + FAD (R00161, EC 2.7.7.2). Catalysed by riboflavin kinase / FMN adenylyltransferase: Sinac_1048.

[Reaction sequence 54 (genes listed for only part of it)]
1) D-Glyceraldehyde 3-phosphate + Pyruvate <=> 1-Deoxy-D-xylulose 5-phosphate. Pyruvate + D-Glyceraldehyde 3-phosphate <=> 1-Deoxy-D-xylulose 5-phosphate + CO2 (R05636, EC 2.2.1.7). Catalysed by 1-deoxy-D-xylulose-5-phosphate synthase: Sinac_7457.
2) 1-Deoxy-D-xylulose 5-phosphate <=> 2-C-Methyl-D-erythritol 4-phosphate. 2-C-Methyl-D-erythritol 4-phosphate + NADP+ <=> 1-Deoxy-D-xylulose 5-phosphate + NADPH + H+ (R05688, EC 1.1.1.267). Catalysed by 1-deoxy-D-xylulose-5-phosphate reductoisomerase: Sinac_2331.
3) 2-C-Methyl-D-erythritol 4-phosphate <=> 4-(Cytidine 5'-diphospho)-2-C-methyl-D-erythritol. 2-C-Methyl-D-erythritol 4-phosphate + CTP <=> 4-(Cytidine 5'-diphospho)-2-C-methyl-D-erythritol + Diphosphate (R05633, EC 2.7.7.60). Catalysed by 2-C-methyl-D-erythritol 4-phosphate cytidylyltransferase: Sinac_4863.
4) 4-(Cytidine 5'-diphospho)-2-C-methyl-D-erythritol <=> 2-Phospho-4-(cytidine 5'-diphospho)-2-C-methyl-D-erythritol. 4-(Cytidine 5'-diphospho)-2-C-methyl-D-erythritol + ATP <=> 2-Phospho-4-(cytidine 5'-diphospho)-2-C-methyl-D-erythritol + ADP (R05634, EC 2.7.1.148). Catalysed by 4-diphosphocytidyl-2-C-methyl-D-erythritol kinase: Sinac_5418.
5) 2-Phospho-4-(cytidine 5'-diphospho)-2-C-methyl-D-erythritol <=> 2-C-Methyl-D-erythritol 2,4-cyclodiphosphate. 2-Phospho-4-(cytidine 5'-diphospho)-2-C-methyl-D-erythritol <=> 2-C-Methyl-D-erythritol 2,4-cyclodiphosphate + CMP (R05637, EC 4.6.1.12). Catalysed by 2-C-methyl-D-erythritol 2,4-cyclodiphosphate synthase: Sinac_5255.
6) 2-C-Methyl-D-erythritol 2,4-cyclodiphosphate <=> 1-Hydroxy-2-methyl-2-butenyl 4-diphosphate. 2-C-Methyl-D-erythritol 2,4-cyclodiphosphate + 2 Reduced ferredoxin <=> 1-Hydroxy-2-methyl-2-butenyl 4-diphosphate + H2O + 2 Oxidized ferredoxin (R08689, EC 1.17.7.1). Catalysed by (E)-4-hydroxy-3-methylbut-2-enyl-diphosphate synthase: Sinac_1923. Alternatively: 1-Hydroxy-2-methyl-2-butenyl 4-diphosphate + H2O + Oxidized flavodoxin <=> 2-C-Methyl-D-erythritol 2,4-cyclodiphosphate + Reduced flavodoxin (R10859, EC 1.17.7.3). Catalysed by (E)-4-hydroxy-3-methylbut-2-enyl-diphosphate synthase: Sinac_1923.
7) 1-Hydroxy-2-methyl-2-butenyl 4-diphosphate <=> Isopentenyl diphosphate. 1-Hydroxy-2-methyl-2-butenyl 4-diphosphate + 2 Reduced ferredoxin + 2 H+ <=> Isopentenyl diphosphate + 2 Oxidized ferredoxin + H2O (R05884, EC 1.17.7.4). Catalysed by 4-hydroxy-3-methylbut-2-en-1-yl diphosphate reductase: Sinac_3035, Sinac_5576.
8) Isopentenyl diphosphate <=> Dimethylallyl diphosphate. Reaction R01123. No gene is listed for this step.

[Reaction sequence 55 (genes listed for only part of it)]
1) Malonyl-[acyl-carrier protein] <=> Malonyl-[acp] methyl ester. Reaction R09543. No gene is listed for this step.
2) Malonyl-[acp] methyl ester <=> 3-Ketoglutaryl-[acp] methyl ester. Malonyl-[acp] methyl ester + Malonyl-[acyl-carrier protein] <=> 3-Ketoglutaryl-[acp] methyl ester + CO2 + Acyl-carrier protein (R10115, EC 2.3.1.179). Catalysed by 3-oxoacyl-[acyl-carrier-protein] synthase II: Sinac_0235, Sinac_1363, Sinac_1387, Sinac_1682, Sinac_2246, Sinac_6212, Sinac_6213, Sinac_6410, Sinac_7060.
3) 3-Ketoglutaryl-[acp] methyl ester <=> 3-Hydroxyglutaryl-[acp] methyl ester. 3-Ketoglutaryl-[acp] methyl ester + NADPH + H+ <=> 3-Hydroxyglutaryl-[acp] methyl ester + NADP+ (R10116, EC 1.1.1.100). Catalysed by 3-oxoacyl-[acyl-carrier protein] reductase: Sinac_0588, Sinac_1242, Sinac_1365, Sinac_1705, Sinac_2733, Sinac_2734, Sinac_6008.
4) 3-Hydroxyglutaryl-[acp] methyl ester <=> Enoylglutaryl-[acp] methyl ester. 3-Hydroxyglutaryl-[acp] methyl ester <=> Enoylglutaryl-[acp] methyl ester + H2O (R10117, EC 4.2.1.59). Catalysed by 3-hydroxyacyl-[acyl-carrier-protein] dehydratase: Sinac_2271, Sinac_6209, Sinac_6211.
5) Enoylglutaryl-[acp] methyl ester <=> Glutaryl-[acp] methyl ester. Enoylglutaryl-[acp] methyl ester + NADPH + H+ <=> Glutaryl-[acp] methyl ester + NADP+ (R10118, EC 1.3.1.10). Catalysed by enoyl-[acyl-carrier protein] reductase I: Sinac_2577.
6) Glutaryl-[acp] methyl ester <=> 3-Ketopimeloyl-[acp] methyl ester. Glutaryl-[acp] methyl ester + Malonyl-[acyl-carrier protein] <=> 3-Ketopimeloyl-[acp] methyl ester + CO2 + Acyl-carrier protein (R10119, EC 2.3.1.179). Catalysed by 3-oxoacyl-[acyl-carrier-protein] synthase II: Sinac_0235, Sinac_1363, Sinac_1387, Sinac_1682, Sinac_2246, Sinac_6212, Sinac_6213, Sinac_6410, Sinac_7060.
7) 3-Ketopimeloyl-[acp] methyl ester <=> 3-Hydroxypimeloyl-[acp] methyl ester. 3-Ketopimeloyl-[acp] methyl ester + NADPH + H+ <=> 3-Hydroxypimeloyl-[acp] methyl ester + NADP+ (R10120, EC 1.1.1.100). Catalysed by 3-oxoacyl-[acyl-carrier protein] reductase: Sinac_0588, Sinac_1242, Sinac_1365, Sinac_1705, Sinac_2733, Sinac_2734, Sinac_6008.
8) 3-Hydroxypimeloyl-[acp] methyl ester <=> Enoylpimeloyl-[acp] methyl ester. 3-Hydroxypimeloyl-[acp] methyl ester <=> Enoylpimeloyl-[acp] methyl ester + H2O (R10121, EC 4.2.1.59). Catalysed by 3-hydroxyacyl-[acyl-carrier-protein] dehydratase: Sinac_2271, Sinac_6209, Sinac_6211.
9) Enoylpimeloyl-[acp] methyl ester <=> Pimeloyl-[acyl-carrier protein] methyl ester. Enoylpimeloyl-[acp] methyl ester + NADPH + H+ <=> Pimeloyl-[acyl-carrier protein] methyl ester + NADP+ (R10122, EC 1.3.1.10). Catalysed by enoyl-[acyl-carrier protein] reductase I: Sinac_2577.
10) Pimeloyl-[acyl-carrier protein] methyl ester <=> Pimeloyl-[acyl-carrier protein]. Reaction R09725. No gene is listed for this step.

[Reaction sequence 56 (genes listed for only part of it)]
1) Oxaloacetate <=> Phosphoenolpyruvate. ATP + Oxaloacetate <=> ADP + Phosphoenolpyruvate + CO2 (R00341, EC 4.1.1.49). Catalysed by phosphoenolpyruvate carboxykinase (ATP): Sinac_6599.
2) Phosphoenolpyruvate <=> 2-Phospho-D-glycerate. Reaction R00658 (Sinac_7302, Sinac_7515), as in step 5 of reaction sequence 13.
3) 2-Phospho-D-glycerate <=> 3-Phospho-D-glycerate. Reaction R01518 (Sinac_1498, Sinac_1438, Sinac_5943), as in step 4 of reaction sequence 13.
4) 3-Phospho-D-glycerate <=> 3-Phospho-D-glyceroyl phosphate. Reaction R01512 (Sinac_3211), as in step 3 of reaction sequence 13.
5) 3-Phospho-D-glyceroyl phosphate <=> D-Glyceraldehyde 3-phosphate. Reaction R01061 (Sinac_3212), as in step 2 of reaction sequence 13.
6) D-Glyceraldehyde 3-phosphate <=> Glycerone phosphate. Reaction R01015 (Sinac_1489), as in step 1 of reaction sequence 13.
7) Glycerone phosphate + D-Glyceraldehyde 3-phosphate <=> D-Fructose 1,6-bisphosphate. Reaction R01068. No gene is listed for this step.
8) D-Fructose 1,6-bisphosphate <=> D-Fructose 6-phosphate. D-Fructose 1,6-bisphosphate + H2O <=> D-Fructose 6-phosphate + Orthophosphate (R00762, EC 3.1.3.11). Catalysed by fructose-1,6-bisphosphatase III: Sinac_2514.

[Reaction sequence 57 (genes listed for only part of it)]
1) L-Aspartate <=> 4-Phospho-L-aspartate. Reaction R00480 (Sinac_5942), as in step 1 of reaction sequence 7.
2) 4-Phospho-L-aspartate <=> L-Aspartate 4-semialdehyde. Reaction R02291 (Sinac_3064), as in step 2 of reaction sequence 7.
3) L-Aspartate 4-semialdehyde <=> L-Homoserine. L-Homoserine + NAD+ <=> L-Aspartate 4-semialdehyde + NADH + H+ (R01773, EC 1.1.1.3). Catalysed by homoserine dehydrogenase: Sinac_5944. Alternatively: L-Homoserine + NADP+ <=> L-Aspartate 4-semialdehyde + NADPH + H+ (R01775, EC 1.1.1.3). Catalysed by homoserine dehydrogenase: Sinac_5944.
4) L-Homoserine <=> O-Succinyl-L-homoserine. Reaction R01777. No gene is listed for this step.
5) O-Succinyl-L-homoserine <=> L-Cystathionine. O-Succinyl-L-homoserine + L-Cysteine <=> L-Cystathionine + Succinate (R03260, EC 2.5.1.48). Catalysed by cystathionine gamma-synthase: Sinac_0075.
6) From the product of step 3: L-Homoserine <=> O-Phospho-L-homoserine. Reaction R01771. No gene is listed for this step.
7) O-Phospho-L-homoserine <=> L-Cystathionine. Reaction R13363. No gene is listed for this step.
8) L-Cystathionine <=> L-Homocysteine. Reaction R01286. No gene is listed for this step.
9) L-Homocysteine <=> L-Methionine. 5-Methyltetrahydrofolate + L-Homocysteine <=> Tetrahydrofolate + L-Methionine (R00946, EC 2.1.1.13). Catalysed by 5-methyltetrahydrofolate--homocysteine methyltransferase: Sinac_2642, Sinac_6405. Alternatively: 5-Methyltetrahydropteroyltri-L-glutamate + L-Homocysteine <=> Tetrahydropteroyltri-L-glutamate + L-Methionine (R04405, EC 2.1.1.14). Catalysed by 5-methyltetrahydropteroyltriglutamate--homocysteine methyltransferase: Sinac_0899, Sinac_5686.

[Reaction sequence 58]
1) Chorismate <=> Anthranilate. Chorismate + Ammonia <=> Anthranilate + Pyruvate + H2O (R00985, EC 4.1.3.27). Catalysed by anthranilate synthase component I: Sinac_6418. Alternatively: Chorismate + L-Glutamine <=> Anthranilate + Pyruvate + L-Glutamate (R00986, EC 4.1.3.27). Catalysed by anthranilate synthase component I: Sinac_6418.
2) Anthranilate <=> N-(5-Phospho-D-ribosyl)anthranilate. N-(5-Phospho-D-ribosyl)anthranilate + Diphosphate <=> Anthranilate + 5-Phospho-alpha-D-ribose 1-diphosphate (R01073, EC 2.4.2.18). Catalysed by anthranilate phosphoribosyltransferase: Sinac_5078.
3) N-(5-Phospho-D-ribosyl)anthranilate <=> 1-(2-Carboxyphenylamino)-1-deoxy-D-ribulose 5-phosphate (R03509, EC 5.3.1.24). Catalysed by phosphoribosylanthranilate isomerase: Sinac_1567.
4) 1-(2-Carboxyphenylamino)-1-deoxy-D-ribulose 5-phosphate <=> Indoleglycerol phosphate. 1-(2-Carboxyphenylamino)-1-deoxy-D-ribulose 5-phosphate <=> Indoleglycerol phosphate + CO2 + H2O (R03508, EC 4.1.1.48). Catalysed by indole-3-glycerol phosphate synthase: Sinac_3701.
5) Indoleglycerol phosphate <=> L-Tryptophan. L-Serine + Indoleglycerol phosphate <=> L-Tryptophan + D-Glyceraldehyde 3-phosphate + H2O (R02722, EC 4.2.1.20). Catalysed by tryptophan synthase alpha chain: Sinac_1331; tryptophan synthase beta chain: Sinac_1333.

[Reaction sequence 59]
1) L-Glutamine <=> Carbamoyl phosphate. Reaction R00575 (Sinac_0210, Sinac_7091, Sinac_6803), as in step 2 of reaction sequence 14.
2) Carbamoyl phosphate <=> N-Carbamoyl-L-aspartate. Carbamoyl phosphate + L-Aspartate <=> Orthophosphate + N-Carbamoyl-L-aspartate (R01397, EC 2.1.3.2). Catalysed by aspartate carbamoyltransferase catalytic subunit: Sinac_3037.
3) N-Carbamoyl-L-aspartate <=> (S)-Dihydroorotate. (S)-Dihydroorotate + H2O <=> N-Carbamoyl-L-aspartate (R01993, EC 3.5.2.3). Catalysed by dihydroorotase: Sinac_3038, Sinac_6922.
4) (S)-Dihydroorotate <=> Orotate. (S)-Dihydroorotate + NAD+ <=> Orotate + H+ + NADH (R01869, EC 1.3.1.14). Catalysed by dihydroorotate dehydrogenase electron transfer subunit: Sinac_4564; dihydroorotate dehydrogenase (NAD+) catalytic subunit: Sinac_0739.
5) Orotate + 5-Phospho-alpha-D-ribose 1-diphosphate <=> Orotidine 5'-phosphate. Orotidine 5'-phosphate + Diphosphate <=> Orotate + 5-Phospho-alpha-D-ribose 1-diphosphate (R01870, EC 2.4.2.10). Catalysed by orotate phosphoribosyltransferase: Sinac_1109.
6) Orotidine 5'-phosphate <=> UMP. Orotidine 5'-phosphate <=> UMP + CO2 (R00965, EC 4.1.1.23). Catalysed by orotidine-5'-phosphate decarboxylase: Sinac_6904.

[Reaction sequence 60 (genes listed for only part of it)]
1) D-Glucose 1-phosphate <=> ADP-glucose. Reaction R00948 (Sinac_0277, Sinac_1511), as in step 3 of reaction sequence 33.
2) ADP-glucose <=> Amylose. Reaction R02421. No gene is listed for this step.
3) Amylose <=> Starch. Reaction R02110 (Sinac_2875, Sinac_7136), as in step 5 of reaction sequence 33.
4) Starch <=> Maltodextrin. Starch + n H2O <=> (n+1) Maltodextrin (R11261, EC 3.2.1.68). Catalysed by isoamylase: Sinac_2936.
5) Maltodextrin <=> 1-alpha-D-[(1->4)-alpha-D-Glucosyl](n-1)-alpha-D-glucopyranoside (R01824, EC 5.4.99.15). Catalysed by (1->4)-alpha-D-glucan 1-alpha-D-glucosylmutase: Sinac_5855.
6) 1-alpha-D-[(1->4)-alpha-D-Glucosyl](n-1)-alpha-D-glucopyranoside <=> alpha,alpha-Trehalose. 1-alpha-D-[(1->4)-alpha-D-Glucosyl](n-1)-alpha-D-glucopyranoside + H2O <=> alpha,alpha-Trehalose + Maltodextrin (R11256, EC 3.2.1.141). Catalysed by maltooligosyltrehalose trehalohydrolase: Sinac_2834, Sinac_5854.

[Reaction sequence 61 (genes listed for only part of it)]
1) UDP <=> dUDP. Reaction R02018 (Sinac_0900, Sinac_3249, Sinac_0901), as in step 7 of reaction sequence 8.
2) dUDP <=> dUTP. Reaction R02331 (Sinac_2589), as in step 8 of reaction sequence 8.
3) dUTP <=> dUMP. Reaction R02100. No gene is listed for this step.
4) dUMP <=> dTMP. dUMP + 5,10-Methylenetetrahydrofolate <=> Dihydrofolate + dTMP (R02101, EC 2.1.1.45). Catalysed by thymidylate synthase: Sinac_3575.
5) dTMP <=> dTDP. ATP + dTMP <=> ADP + dTDP (R02094, EC 2.7.4.9). Catalysed by dTMP kinase: Sinac_4807.
6) dTDP <=> dTTP. ATP + dTDP <=> ADP + dTTP (R02093, EC 2.7.4.6). Catalysed by nucleoside-diphosphate kinase: Sinac_2589.

[Reaction sequence 62 (genes listed for only part of it)]
1) AMP <=> IMP. Reaction R00181. No gene is listed for this step.
2) IMP <=> Inosine. IMP + H2O <=> Inosine + Orthophosphate (R01126, EC 3.1.3.5). Catalysed by 5'-nucleotidase: Sinac_2373, Sinac_3472; 5'/3'-nucleotidase: Sinac_0010, Sinac_6351.
3) From the substrate of step 1: AMP <=> Adenosine. AMP + H2O <=> Adenosine + Orthophosphate (R00183, EC 3.1.3.5). Catalysed by 5'-nucleotidase: Sinac_2373, Sinac_3472; 5'/3'-nucleotidase: Sinac_0010, Sinac_6351.
4) Adenosine <=> Inosine. Reaction R01560. No gene is listed for this step.
5) Inosine <=> Hypoxanthine. Inosine + Orthophosphate <=> Hypoxanthine + alpha-D-Ribose 1-phosphate (R01863, EC 2.4.2.1). Catalysed by purine-nucleoside phosphorylase: Sinac_1303, Sinac_1426.
6) Hypoxanthine <=> Xanthine. Hypoxanthine + NAD+ + H2O <=> Xanthine + NADH + H+ (R01768, EC 1.17.1.4). Catalysed by xanthine dehydrogenase YagR molybdenum-binding subunit: Sinac_6836; xanthine dehydrogenase YagS FAD-binding subunit: Sinac_6837; xanthine dehydrogenase YagT iron-sulfur-binding subunit: Sinac_6835.
7) Xanthine <=> Urate. Reaction R02103 (Sinac_6836, Sinac_6837, Sinac_6835), as in step 4 of reaction sequence 35.

[Reaction sequence 63 (genes listed for only part of it)]
1) D-Glyceraldehyde 3-phosphate <=> (5-Formylfuran-3-yl)methyl phosphate. (5-Formylfuran-3-yl)methyl phosphate + Orthophosphate + 2 H2O <=> 2 D-Glyceraldehyde 3-phosphate (R10935, EC 4.2.3.153). Catalysed by (5-formylfuran-3-yl)methyl phosphate synthase: Sinac_2321.
2) (5-Formylfuran-3-yl)methyl phosphate <=> [5-(Aminomethyl)furan-3-yl]methyl phosphate. Reaction R11038. No gene is listed for this step.
3) [5-(Aminomethyl)furan-3-yl]methyl phosphate <=> [5-(Aminomethyl)furan-3-yl]methyl diphosphate. [5-(Aminomethyl)furan-3-yl]methyl phosphate + ATP <=> [5-(Aminomethyl)furan-3-yl]methyl diphosphate + ADP (R11039, EC 2.7.4.31). Catalysed by 5-(aminomethyl)-3-furanmethanol phosphate kinase: Sinac_1215.
4) New starting compound: L-Tyrosine <=> Tyramine. L-Tyrosine <=> Tyramine + CO2 (R00736, EC 4.1.1.25). Catalysed by tyrosine decarboxylase / aspartate 1-decarboxylase: Sinac_0199.
5) Tyramine <=> gamma-Glutamyltyramine. ATP + Tyramine + L-Glutamate <=> ADP + Orthophosphate + gamma-Glutamyltyramine (R10902, EC 6.3.4.24). Catalysed by tyramine---L-glutamate ligase: Sinac_1217.
6) [5-(Aminomethyl)furan-3-yl]methyl diphosphate + gamma-Glutamyltyramine <=> (4-{4-[2-(gamma-L-Glutamylamino)ethyl]phenoxymethyl}furan-2-yl)methanamine. [5-(Aminomethyl)furan-3-yl]methyl diphosphate + gamma-Glutamyltyramine <=> (4-{4-[2-(gamma-L-Glutamylamino)ethyl]phenoxymethyl}furan-2-yl)methanamine + Diphosphate (R11040, EC 2.5.1.131). Catalysed by (4-(4-[2-(gamma-L-glutamylamino)ethyl]phenoxymethyl)furan-2-yl)methanamine synthase: Sinac_1216.

[Reaction sequence 64 (genes listed for only part of it)]
1) Chorismate <=> 3-[(1-Carboxyvinyl)oxy]benzoate. Chorismate <=> 3-[(1-Carboxyvinyl)oxy]benzoate + H2O (R10666, EC 4.2.1.151). Catalysed by chorismate dehydratase: Sinac_6080.
2) 3-[(1-Carboxyvinyl)oxy]benzoate <=> 6-Amino-6-deoxyfutalosine. S-Adenosyl-L-methionine + 3-[(1-Carboxyvinyl)oxy]benzoate + H2O <=> 6-Amino-6-deoxyfutalosine + L-Methionine + HCO3- (R10667, EC 2.5.1.120). Catalysed by aminodeoxyfutalosine synthase: Sinac_1135.
3) 6-Amino-6-deoxyfutalosine <=> Futalosine. 6-Amino-6-deoxyfutalosine + H2O <=> Futalosine + Ammonia (R10695, EC 3.5.4.40). Catalysed by aminodeoxyfutalosine deaminase: Sinac_6076.
4) Futalosine <=> Dehypoxanthine futalosine. Reaction R08587. No gene is listed for this step.
5) Dehypoxanthine futalosine <=> Cyclic dehypoxanthine futalosine. Dehypoxanthine futalosine + S-Adenosyl-L-methionine <=> Cyclic dehypoxanthine futalosine + 5'-Deoxyadenosine + L-Methionine (R08588, EC 1.21.98.1). Catalysed by cyclic dehypoxanthinyl futalosine synthase: Sinac_6079.
6) Cyclic dehypoxanthine futalosine <=> 1,4-Dihydroxy-6-naphthoate. Cyclic dehypoxanthine futalosine <=> 1,4-Dihydroxy-6-naphthoate + Glycerone (R08589, EC 4.1.99.29). Catalysed by 5,8-dihydroxy-2-naphthoate synthase: Sinac_6552.

[Reaction sequence 65 (genes listed for only part of it)]
1) Sulfur-carrier protein <=> Adenylyl-[sulfur-carrier protein]. Reaction R07459. No gene is listed for this step.
2) Adenylyl-[sulfur-carrier protein] <=> Thiocarboxy-[sulfur-carrier protein]. Reaction R07461. No gene is listed for this step.
3) New starting compound: Glycine <=> Iminoglycine. Glycine + Oxygen <=> Iminoglycine + Hydrogen peroxide (R07463, EC 1.4.3.19). Catalysed by glycine oxidase: Sinac_5203, Sinac_7304.
4) 1-Deoxy-D-xylulose 5-phosphate + Iminoglycine + Thiocarboxy-[sulfur-carrier protein] <=> 2-[(2R,5Z)-2-Carboxy-4-methylthiazol-5(2H)-ylidene]ethyl phosphate. 1-Deoxy-D-xylulose 5-phosphate + Iminoglycine + Thiocarboxy-[sulfur-carrier protein] <=> 2-[(2R,5Z)-2-Carboxy-4-methylthiazol-5(2H)-ylidene]ethyl phosphate + Sulfur-carrier protein + 2 H2O (R10247, EC 2.8.1.10). Catalysed by thiazole synthase: Sinac_5252.
5) 2-[(2R,5Z)-2-Carboxy-4-methylthiazol-5(2H)-ylidene]ethyl phosphate <=> 2-(2-Carboxy-4-methylthiazol-5-yl)ethyl phosphate. Reaction R09977. No gene is listed for this step.
6) New starting compound: Aminoimidazole ribotide <=> 4-Amino-2-methyl-5-(phosphooxymethyl)pyrimidine. Aminoimidazole ribotide + S-Adenosyl-L-methionine <=> 4-Amino-2-methyl-5-(phosphooxymethyl)pyrimidine + 5'-Deoxyadenosine + L-Methionine + Formate + CO (R03472, EC 4.1.99.17). Catalysed by phosphomethylpyrimidine synthase: Sinac_6682.
7) 4-Amino-2-methyl-5-(phosphooxymethyl)pyrimidine <=> 4-Amino-5-hydroxymethyl-2-methylpyrimidine diphosphate. Reaction R04509. No gene is listed for this step.
8) 4-Amino-5-hydroxymethyl-2-methylpyrimidine diphosphate + 2-(2-Carboxy-4-methylthiazol-5-yl)ethyl phosphate <=> Thiamin monophosphate. 4-Amino-5-hydroxymethyl-2-methylpyrimidine diphosphate + 2-(2-Carboxy-4-methylthiazol-5-yl)ethyl phosphate <=> Thiamin monophosphate + Diphosphate + CO2 (R10712, EC 2.5.1.3). Catalysed by thiamine-phosphate pyrophosphorylase: Sinac_4788.
9) Thiamin monophosphate <=> Thiamin diphosphate. ATP + Thiamin monophosphate <=> ADP + Thiamin diphosphate (R00617, EC 2.7.4.16). Catalysed by thiamine-monophosphate kinase: Sinac_5349.

[Reaction sequence 66 (genes listed for only part of it)]
1) D-Fructose 6-phosphate <=> D-Glucosamine 6-phosphate. L-Glutamine + D-Fructose 6-phosphate <=> L-Glutamate + D-Glucosamine 6-phosphate (R00768, EC 2.6.1.16). Catalysed by glutamine---fructose-6-phosphate transaminase (isomerizing): Sinac_6373.
2) D-Glucosamine 6-phosphate <=> alpha-D-Glucosamine 1-phosphate. Reaction R02060. No gene is listed for this step.
3) alpha-D-Glucosamine 1-phosphate <=> N-Acetyl-alpha-D-glucosamine 1-phosphate. Acetyl-CoA + alpha-D-Glucosamine 1-phosphate <=> CoA + N-Acetyl-alpha-D-glucosamine 1-phosphate (R05332, EC 2.3.1.157). Catalysed by bifunctional UDP-N-acetylglucosamine pyrophosphorylase / glucosamine-1-phosphate N-acetyltransferase: Sinac_6338.
4) N-Acetyl-alpha-D-glucosamine 1-phosphate <=> UDP-N-acetyl-alpha-D-glucosamine. UTP + N-Acetyl-alpha-D-glucosamine 1-phosphate <=> Diphosphate + UDP-N-acetyl-alpha-D-glucosamine (R00416, EC 2.7.7.23). Catalysed by UDP-N-acetylglucosamine/UDP-N-acetylgalactosamine diphosphorylase: Sinac_5178; bifunctional UDP-N-acetylglucosamine pyrophosphorylase / glucosamine-1-phosphate N-acetyltransferase: Sinac_6338.
5) UDP-N-acetyl-alpha-D-glucosamine <=> UDP-N-acetyl-3-(1-carboxyvinyl)-D-glucosamine. Reaction R00660. No gene is listed for this step.
6) UDP-N-acetyl-3-(1-carboxyvinyl)-D-glucosamine <=> UDP-N-acetylmuramate. UDP-N-acetylmuramate + NAD+ <=> UDP-N-acetyl-3-(1-carboxyvinyl)-D-glucosamine + NADH + H+ (R03191, EC 1.3.1.98). Catalysed by UDP-N-acetylmuramate dehydrogenase: Sinac_6149. Alternatively: UDP-N-acetylmuramate + NADP+ <=> UDP-N-acetyl-3-(1-carboxyvinyl)-D-glucosamine + NADPH + H+ (R03192, EC 1.3.1.98). Catalysed by UDP-N-acetylmuramate dehydrogenase: Sinac_6149.

[Reaction sequence 67 (genes listed for only part of it)]
1) D-Glucose 1-phosphate <=> CDP-glucose. CTP + D-Glucose 1-phosphate <=> Diphosphate + CDP-glucose (R00956, EC 2.7.7.33). Catalysed by glucose-1-phosphate cytidylyltransferase: Sinac_3925.
2) CDP-glucose <=> CDP-4-dehydro-6-deoxy-D-glucose. CDP-glucose <=> CDP-4-dehydro-6-deoxy-D-glucose + H2O (R02426, EC 4.2.1.45). Catalysed by CDP-glucose 4,6-dehydratase: Sinac_3926.
3) CDP-4-dehydro-6-deoxy-D-glucose <=> CDP-4-dehydro-3,6-dideoxy-D-glucose. CDP-4-dehydro-3,6-dideoxy-D-glucose + NAD+ + H2O <=> CDP-4-dehydro-6-deoxy-D-glucose + NADH + H+ (R03391, EC 1.17.1.1). Catalysed by CDP-4-dehydro-6-deoxyglucose reductase, E1: Sinac_3927. Alternatively: CDP-4-dehydro-3,6-dideoxy-D-glucose + NADP+ + H2O <=> CDP-4-dehydro-6-deoxy-D-glucose + NADPH + H+ (R03392, EC 1.17.1.1). Catalysed by CDP-4-dehydro-6-deoxyglucose reductase, E1: Sinac_3927.
4) CDP-4-dehydro-3,6-dideoxy-D-glucose <=> CDP-3,6-dideoxy-D-glucose. Reaction R04265. No gene is listed for this step.
5) CDP-3,6-dideoxy-D-glucose <=> CDP-3,6-dideoxy-D-mannose (R04266, EC 5.1.3.10). Catalysed by CDP-paratose 2-epimerase: Sinac_3894.

[Reaction sequence 68 (genes listed for only part of it)]
1) L-Valine <=> 3-Methyl-2-oxobutanoic acid. Reaction R01214 (Sinac_5020, Sinac_5243), as in step 5 of reaction sequence 3.
2) 3-Methyl-2-oxobutanoic acid <=> 2-Dehydropantoate. 5,10-Methylenetetrahydrofolate + 3-Methyl-2-oxobutanoic acid + H2O <=> Tetrahydrofolate + 2-Dehydropantoate (R01226, EC 2.1.2.11). Catalysed by 3-methyl-2-oxobutanoate hydroxymethyltransferase: Sinac_2916.
3) 2-Dehydropantoate <=> (R)-Pantoate. Reaction R02472. No gene is listed for this step.
4) New starting compound: L-Aspartate <=> beta-Alanine. L-Aspartate <=> beta-Alanine + CO2 (R00489, EC 4.1.1.11). Catalysed by aspartate 1-decarboxylase: Sinac_5314; tyrosine decarboxylase / aspartate 1-decarboxylase: Sinac_0199.
5) (R)-Pantoate + beta-Alanine <=> Pantothenate. ATP + (R)-Pantoate + beta-Alanine <=> AMP + Diphosphate + Pantothenate (R02473, EC 6.3.2.1). Catalysed by pantoate--beta-alanine ligase: Sinac_5313.

[Reaction sequence 69 (genes listed for only part of it)]
1) D-Galactonate <=> 2-Dehydro-3-deoxy-D-galactonate. D-Galactonate <=> 2-Dehydro-3-deoxy-D-galactonate + H2O (R03033, EC 4.2.1.6). Catalysed by galactonate dehydratase: Sinac_2738.
2) 2-Dehydro-3-deoxy-D-galactonate <=> 2-Dehydro-3-deoxy-6-phospho-D-galactonate. ATP + 2-Dehydro-3-deoxy-D-galactonate <=> ADP + 2-Dehydro-3-deoxy-6-phospho-D-galactonate (R03387, EC 2.7.1.58). Catalysed by 2-dehydro-3-deoxygalactonokinase: Sinac_5292.
3) 2-Dehydro-3-deoxy-6-phospho-D-galactonate <=> D-Glyceraldehyde 3-phosphate. Reaction R01064. No gene is listed for this step.
4) D-Glyceraldehyde 3-phosphate <=> 3-Phospho-D-glyceroyl phosphate. Reaction R01061 (Sinac_3212), as in step 2 of reaction sequence 13.
5) 3-Phospho-D-glyceroyl phosphate <=> 3-Phospho-D-glycerate. Reaction R01512 (Sinac_3211), as in step 3 of reaction sequence 13.

[Reaction sequence 70 (genes listed for only part of it)]
1) L-Glutamate <=> 4-Aminobutanoate. Reaction R00261. No gene is listed for this step.
2) 4-Aminobutanoate <=> Succinate semialdehyde. 4-Aminobutanoate + 2-Oxoglutarate <=> Succinate semialdehyde + L-Glutamate (R01648, EC 2.6.1.19). Catalysed by 4-aminobutyrate aminotransferase: Sinac_6158.
3) Succinate semialdehyde <=> Succinate. Succinate semialdehyde + NAD+ + H2O <=> Succinate + NADH + H+ (R00713, EC 1.2.1.16). Catalysed by succinate-semialdehyde dehydrogenase / glutarate-semialdehyde dehydrogenase: Sinac_1922. Alternatively: Succinate semialdehyde + NADP+ + H2O <=> Succinate + NADPH + H+ (R00714, EC 1.2.1.16, 1.2.1.79). Catalysed by succinate-semialdehyde dehydrogenase / glutarate-semialdehyde dehydrogenase: Sinac_1922.

[Reaction sequence 71]
1) Dimethylallyl diphosphate + Isopentenyl diphosphate <=> Geranyl diphosphate. Dimethylallyl diphosphate + Isopentenyl diphosphate <=> Diphosphate + Geranyl diphosphate (R01658, EC 2.5.1.1). Catalysed by geranylgeranyl diphosphate synthase, type II: Sinac_7456.
2) Geranyl diphosphate + Isopentenyl diphosphate <=> trans,trans-Farnesyl diphosphate. Geranyl diphosphate + Isopentenyl diphosphate <=> Diphosphate + trans,trans-Farnesyl diphosphate (R02003, EC 2.5.1.10). Catalysed by geranylgeranyl diphosphate synthase, type II: Sinac_7456.
3) trans,trans-Farnesyl diphosphate + Isopentenyl diphosphate <=> Geranylgeranyl diphosphate. trans,trans-Farnesyl diphosphate + Isopentenyl diphosphate <=> Diphosphate + Geranylgeranyl diphosphate (R02061, EC 2.5.1.29). Catalysed by geranylgeranyl diphosphate synthase, type II: Sinac_7456.

[Reaction sequence 72 (genes listed for only part of it)]
1) L-Methionine <=> S-Adenosyl-L-methionine. Orthophosphate + Diphosphate + S-Adenosyl-L-methionine <=> ATP + L-Methionine + H2O (R00177, EC 2.5.1.6). Catalysed by S-adenosylmethionine synthetase: Sinac_0567.
2) S-Adenosyl-L-methionine <=> S-Adenosyl-L-homocysteine. Reaction R04858. No gene is listed for this step.
3) S-Adenosyl-L-homocysteine <=> L-Homocysteine. S-Adenosyl-L-homocysteine + H2O <=> Adenosine + L-Homocysteine (R00192, EC 3.13.2.1). Catalysed by adenosylhomocysteinase: Sinac_1569, Sinac_4084.
4) L-Serine + L-Homocysteine <=> L-Cystathionine. Reaction R01290 (Sinac_7195), as in step 1 of reaction sequence 41.

[Reaction sequence 73 (genes listed for only part of it)]
1) Pyruvate <=> (R)-2-Methylmalate. Reaction R07399. No gene is listed for this step.
2) (R)-2-Methylmalate <=> 2-Methylmaleate. (R)-2-Methylmalate <=> 2-Methylmaleate + H2O (R03896, EC 4.2.1.35). Catalysed by 3-isopropylmalate/(R)-2-methylmalate dehydratase large subunit: Sinac_3733; 3-isopropylmalate/(R)-2-methylmalate dehydratase small subunit: Sinac_3732.

Name of this pathway: Metabolic pathways - Singulisphaera acidiphila
KEGG pathway saci01100
